Inositol phosphate metabolism in Rikenella microfusus (metagenomic species pangenome msp_0711c)
Subsystem of Gut microbiome atlas model msp_0711c, a genome-scale metabolic model of Rikenella microfusus (metagenomic species pangenome msp_0711c). It holds 3 reactions.
The model file names no subsystems; reactions are grouped by the subsystem or pathway that their identifiers have in BiGG, VMH, KEGG or MetaCyc, so a group may be only a fragment of its pathway.

- H2O + Inositol 1-phosphate => Phosphate + H+ + L-Inositol in the cytosol. myo-Inositol 1-phosphate phosphahydrolase (EC 3.1.3.25), no gene assigned.
- H2O + Inositol 4-phosphate => Phosphate + H+ + L-Inositol in the cytosol. myo-Inositol 4-phosphate phosphahydrolase (EC 3.1.3.25), no gene assigned.
- ATP + 1-Phosphatidyl-myo-inositol => ADP + Phosphatidylinositol 4-phosphate in the cytosol. ATP:1-Phosphatidyl-1D-myo-inositol 4-phosphotransferase (EC 2.7.1.67), no gene assigned.